Vitamin B12 metabolism in Salmonella enterica subsp enterica serovar Montevideo str 4441 H
Subsystem of AGORA2 Salmonella enterica subsp enterica serovar Montevideo str 4441 H, a genome-scale metabolic model of Salmonella enterica subsp enterica serovar Montevideo str 4441 H, version 2.01. It holds 36 reactions and 30 genes.

reaction | equation | compartment | EC | gene rule | PMID
Cobinamide adenyltransferase | ATP + Cobinamide + proton ⇌ Adenosyl cobinamide + triphosphate(5-) | cytosol | 2.5.1.17 | SEEM41H_RS10510 | -
Adenosyl cobinamide kinase | Adenosyl cobinamide + ATP → Adenosyl cobinamide phosphate + ADP + proton | cytosol | 2.7.1.156 | SEEM41H_RS11250 or (SEEM41H_RS18765 or WP_000951809.1) | -
Adenosyl cobinamide phosphate guanyltransferase | Adenosyl cobinamide phosphate + GTP + proton → Adenosine-GDP-cobinamide + Diphosphate | cytosol | 2.7.1.156 | 766761.3.2277_35.peg | -
Adenosylcobalamin 5-phosphate synthase | Adenosine-GDP-cobinamide + N1-(alpha-D-ribosyl)-5,6-dimethylbenzimidazole → Adenosylcobalamin + GMP + proton | cytosol | 3.1.3.73 | 766761.3.2278_37.peg | -
Adenosyl cobinamide kinase (GTP) | Adenosyl cobinamide + GTP → Adenosyl cobinamide phosphate + GDP + proton | cytosol | 2.7.1.156 | SEEM41H_RS11250 or (SEEM41H_RS18765 or WP_000951809.1) | -
NADH cobIIalamin oxidoreductase | 2 Cob(I)alamin + proton + Nicotinamide adenine dinucleotide ⇌ 2 Cob(II)alamin + Nicotinamide adenine dinucleotide - reduced | cytosol | 1.16.1.4 | SEEM41H_RS11075 | -
precorrin-3B C17-methyltransferase | S-Adenosyl-L-methionine + cobalt-precorrin 3 → S-Adenosyl-L-homocysteine + cobalt-precorrin 4 | cytosol | 2.1.1.131 | 766761.3.2267_9.peg or 766761.3.2268_9.peg | -
S adenosyl L methionine precorrin 1 C methyltransferase | S-Adenosyl-L-methionine + Precorrin 1 ⇌ S-Adenosyl-L-homocysteine + dihydrosirohydrochlorin | cytosol | - | SEEM41H_RS09570 | -
S adenosyl L methionine uroporphyrinogen III C methyltransferase | S-Adenosyl-L-methionine + Uroporphyrinogen III ⇌ S-Adenosyl-L-homocysteine + proton + Precorrin 1 | cytosol | - | SEEM41H_RS09570 | -
precorrin-2 C20-methyltransferase | S-Adenosyl-L-methionine + dihydrosirohydrochlorin → S-Adenosyl-L-homocysteine + proton + Precorrin 3 A | cytosol | 2.1.1.130 | 766761.3.2271.peg | -
sirohydrochlorin dehydrogenase (NAD) | dihydrosirohydrochlorin + Nicotinamide adenine dinucleotide → proton + Nicotinamide adenine dinucleotide - reduced + sirohydrochlorin | cytosol | 1.3.1.76, 2.1.1.107 | 766761.3.1938_1_2.peg or 766761.3.1938_1_2.peg | -
sirohydrochlorin cobaltochelatase, irreversible | Co2+ + sirohydrochlorin → cobalt-precorrin 2 + proton | cytosol | 4.99.1.3 | 766761.3.2270_3.peg | -
sirohydrochlorin ferrochelatase | Fe2+ + sirohydrochlorin → 3 proton + Siroheme | cytosol | 2.1.1.107, 1.3.1.76, 4.99.1.4 | SEEM41H_RS09570 or SEEM41H_RS11215 | -
precorrin-4 C11-methyltransferase | S-Adenosyl-L-methionine + cobalt-precorrin 4 → S-Adenosyl-L-homocysteine + cobalt-precorrin 5 + proton | cytosol | 2.1.1.133 | - | -
precorrin-5 C1-methyltransferase | S-Adenosyl-L-methionine + cobalt-precorrin 5 + Water → Acetaldehyde + S-Adenosyl-L-homocysteine + cobalt-precorrin 6 + proton | cytosol | 2.1.1.- | - | -
precorrin-6A reductase | cobalt-precorrin 6 + proton + Nicotinamide adenine dinucleotide phosphate - reduced → cobalt-dihydro-precorrin 6 + Nicotinamide adenine dinucleotide phosphate | cytosol | 1.3.1.54 | 766761.3.2269_15.peg | -
precorrin-6Y C5,15-methyltransferase (decarboxylating) | 2 S-Adenosyl-L-methionine + cobalt-dihydro-precorrin 6 → 2 S-Adenosyl-L-homocysteine + Carbon dioxide + cobalt-precorrin 8 + proton | cytosol | 2.1.1.132 | 766761.3.2264_21.peg | -
precorrin-8X methylmutase | cobalt-precorrin 8 ⇌ Cobyrinate | cytosol | 5.4.1.2 | 766761.3.2262_24.peg | -
Cob(II)yrinate a,c-diamide synthase (glutamine-hydrolysing) | 2 ATP + Cobyrinate + 2 L-glutamine + Water → 2 ADP + Cob(II)yrinate a,c diamide + 2 L-glutamate + proton + Diphosphate | cytosol | 6.3.1.- | 766761.3.2260_27.peg | -
cob(II)yrinic acid a,c-diamide reductase | 2 Cob(II)yrinate a,c diamide + Nicotinamide adenine dinucleotide - reduced → 2 Cob(I)yrinate a,c diamide + proton + Nicotinamide adenine dinucleotide | cytosol | 1.16.8.1 | - | -
cob(I)yrinic acid a,c-diamide adenosyltransferase | ATP + Cob(I)yrinate a,c diamide + proton → Adenosyl cobyrinate diamide + triphosphate(5-) | cytosol | 2.5.1.17 | 766761.3.2132_29.peg or 766761.3.2245_31.peg | -
adenosylcobyric acid synthase (glutamine-hydrolysing) | Adenosyl cobyrinate diamide + 4 ATP + 4 L-glutamine + 4 Water → adenosyl-cobyric acid + 4 ADP + 4 L-glutamate + 4 proton + 4 hydrogenphosphate | cytosol | 6.3.5.10 | 766761.3.2276.peg | -
adenosylcobinamide-phosphate synthase | adenosyl-cobyric acid + 1-Aminopropan-2-ol + ATP → Adenosyl cobinamide + ADP + proton + hydrogenphosphate | cytosol | 6.3.1.10 | 766761.3.3399.peg | -
adenosylcobinamide-phosphate synthase | adenosyl-cobyric acid + D-1-Aminopropan-2-ol O-phosphate + ATP → Adenosyl cobinamide phosphate + ADP + proton + hydrogenphosphate | cytosol | 6.3.1.10 | 766761.3.2261_33.peg | -
Precorrin-5 C1-methyltransferase, step 2 | S-Adenosyl-L-methionine + Cobalt-precorrin-5b → S-Adenosyl-L-homocysteine + cobalt-precorrin 6 | cytosol | - | 766761.3.2263_13.peg | -
Oxygen Independent coproporphyrinogen-III oxidase | 2 S-Adenosyl-L-methionine + Coproporphyrinogen III → 2 Carbon dioxide + 2 5-Deoxyadenosine + 2 L-methionine + Protoporphyrinogen IX | cytosol | 1.3.99.22 | SEEM41H_RS21315 | -
protoporphyrinogen oxidase (anaerobic) | 3 Fumarate + Protoporphyrinogen IX → Protoporphyrin + 3 Succinate | cytosol | 1.3.3.4 | SEEM41H_RS19560 | -
L threonine kinase | ATP + L-threonine → ADP + proton + L-Threonine O-3-phosphate | cytosol | 2.7.1.177 | - | -
threonine-phosphate decarboxylase | proton + L-Threonine O-3-phosphate → D-1-Aminopropan-2-ol O-phosphate + Carbon dioxide | cytosol | 4.1.1.81 | 766761.3.3521.peg | -
precorrin-3B C17-methyltransferase | S-Adenosyl-L-methionine + Precorrin 3B → S-Adenosyl-L-homocysteine + 3 proton + Precorrin 4 | cytosol | 2.1.1.131 | 766761.3.2267_9.peg or 766761.3.2268_9.peg | -
precorrin-4 C11-methyltransferase | S-Adenosyl-L-methionine + Precorrin 4 → S-Adenosyl-L-homocysteine + proton + Precorrin 5 | cytosol | 2.1.1.133 | 766761.3.2266.peg | -
precorrin-6A reductase | proton + Nicotinamide adenine dinucleotide phosphate - reduced + Precorrin 6A → Nicotinamide adenine dinucleotide phosphate + Precorrin 6B | cytosol | 1.3.1.54 | 766761.3.2269_15.peg | -
precorrin-6Y C5,15-methyltransferase (decarboxylating) | 2 S-Adenosyl-L-methionine + Precorrin 6B → 2 S-Adenosyl-L-homocysteine + Carbon dioxide + 2 proton + Precorrin 8 | cytosol | 2.1.1.132 | 766761.3.2265_17.peg | -
precorrin-8X methylmutase | proton + Precorrin 8 → Hydrogenobyrinate | cytosol | 5.4.1.2 | 766761.3.2262_24.peg | -
Hydrogenobyrinate  <=> Hydrogenobyrinate a,c diamide | 2 ATP + 2 L-glutamine + Water + Hydrogenobyrinate → 2 ADP + 2 L-glutamate + proton + Hydrogenobyrinate a,c diamide + Diphosphate | cytosol | 6.3.5.9, 6.3.5.11 | 766761.3.2260_27.peg | -
alpha-ribazole 5-phosphate phosphatase | N1-(5-Phospho-alpha-D-ribosyl)-5,6-dimethylbenzimidazole + Water → hydrogenphosphate + N1-(alpha-D-ribosyl)-5,6-dimethylbenzimidazole | cytosol | 3.1.3.- | SEEM41H_RS17340 | -